Biosynthesis of unsaturated fatty acids - Asticcacaulis sp. DW145
KEGG pathway astd01040
Organism: Asticcacaulis sp. DW145 (Prokaryotes > Bacteria > Alphaproteobacteria > Asticcacaulis)
The steps and any description are KEGG's general ones. This genome's genes are matched to them by orthology.
Only part of this genome's gene assignments is listed here.
Class: Metabolism > Lipid metabolism

Reactions
  Palmitoyl-CoA => Hexadecanoic acid. Palmitoyl-CoA + H2O <=> CoA + Hexadecanoic acid (R01274, EC 3.1.2.-). Catalysed by acyl-CoA thioesterase: ATDW_25070.
